One subsystem of Path2Models BMID000000141796, a genome-scale metabolic model of Desulfococcus oleovorans (strain DSM 6200 / Hxd3): 18 reactions and 29 genes.
The model assigns no subsystems; reactions are grouped by the KEGG pathway of their KEGG reaction, so a group may be only a fragment of its pathway. Arrows are two-way because the pipeline did not curate directions.

1. Acetyl-CoA:acetyl-CoA C-acetyltransferase, EC 2.3.1.16, 2.3.1.9
   CoA + acetoacetyl-CoA(4-) ⇌ 2 acetyl-CoA(4-)  (intracellular)
   Genes: Dole_0671 or Dole_1476 or Dole_1551 or Dole_1601 or Dole_1778 or Dole_2160 or Dole_2187

2. 1-Deoxy-D-xylulose-5-phosphate pyruvate-lyase (carboxylating), EC 2.2.1.7
   H(+) + pyruvate + D-glyceraldehyde 3-phosphate ⇌ CO(2) + 1-deoxy-D-xylulose 5-phosphate(2-)  (intracellular)
   Genes: Dole_1662 or MetaCyc_GHF3_1685_MONOMER

3. 1-Deoxy-D-xylulose-5-phosphate isomeroreductase, EC 1.1.1.267
   H(+) + NADPH + 1-deoxy-D-xylulose 5-phosphate(2-) ⇌ 2-C-methyl-D-erythritol 4-phosphate(2-) + NADP(+)  (intracellular)
   Genes: Dole_0480 or MetaCyc_GHF3_487_MONOMER

4. CTP: 2-C-Methyl-D-erythritol 4-phosphate cytidylyltransferase, EC 2.7.7.60
   H(+) + diphosphate(3-) + 4-CDP-2-C-methyl-D-erythritol(2-) ⇌ H(+) + 2-C-methyl-D-erythritol 4-phosphate(2-) + CTP(3-)  (intracellular)
   Genes: Dole_2147 or MetaCyc_GHF3_2176_MONOMER

5. dimethyallyl diphosphate:NADP+ oxidoreductase, EC 1.17.1.2
   Dimethylallyl diphosphate + H2O + NADP(+) ⇌ H(+) + NADPH + 1-hydroxy-2-methyl-2-(E)-butenyl 4-diphosphate  (intracellular)
   Genes: Dole_0383 or MetaCyc_GHF3_388_MONOMER

6. (E)-4-hydroxy-3-methylbut-2-en-1-yl-diphosphate:oxidized ferredoxin oxidoreductase (hydrating), EC 1.17.7.1
   H(+) + 2-C-methyl-D-erythritol 2,4-cyclic diphosphate(2-) + 2 reduced ferredoxin ⇌ 2 oxidized ferredoxin + H2O + 1-hydroxy-2-methyl-2-(E)-butenyl 4-diphosphate  (intracellular)
   Genes: Dole_2059 or MetaCyc_GHF3_2088_MONOMER

7. R08210, EC 1.17.1.2
   Dimethylallyl diphosphate + H2O + NAD(+) ⇌ H(+) + NADH(2-) + 1-hydroxy-2-methyl-2-(E)-butenyl 4-diphosphate  (intracellular)
   Genes: Dole_0383

8. isopentenyl-diphosphate:NAD(P)+ oxidoreductase, EC 1.17.1.2
   H2O + NADP(+) + Isopentenyl diphosphate ⇌ H(+) + NADPH + 1-hydroxy-2-methyl-2-(E)-butenyl 4-diphosphate  (intracellular)
   Genes: Dole_0383 or MetaCyc_GHF3_388_MONOMER

9. isopentenyl-diphosphate:NAD+ oxidoreductase, EC 1.17.1.2
   H2O + NAD(+) + Isopentenyl diphosphate ⇌ H(+) + NADH(2-) + 1-hydroxy-2-methyl-2-(E)-butenyl 4-diphosphate  (intracellular)
   Genes: Dole_0383

10. ATP:4-(Cytidine 5'-diphospho)-2-C-methyl-D-erythritol 2-phosphotransferase, EC 2.7.1.148
   H(+) + 4-CDP-2-C-methyl-D-erythritol 2-phosphate + ADP ⇌ 4-CDP-2-C-methyl-D-erythritol(2-) + ATP  (intracellular)
   Genes: Dole_2816 or MetaCyc_GHF3_2859_MONOMER

11. 2-Phospho-4-(cytidine 5'-diphospho)-2-C-methyl-D-erythritol CMP-lyase (cyclizing), EC 4.6.1.12
   4-CDP-2-C-methyl-D-erythritol 2-phosphate ⇌ 2-C-methyl-D-erythritol 2,4-cyclic diphosphate(2-) + CMP  (intracellular)
   Genes: Dole_1666 or MetaCyc_GHF3_1689_MONOMER

12. CAAX protease, EC 3.4.22.-, 3.4.24.84
   H2O + S-Farnesyl protein ⇌ a peptide + Protein C-terminal S-farnesyl-L-cysteine  (intracellular)
   Genes: Dole_0495

13. Isopentenyl-diphosphate delta3-delta2-isomerase, EC 5.3.3.2
   Dimethylallyl diphosphate ⇌ Isopentenyl diphosphate  (intracellular)

14. GPPSYN-RXN, EC 2.5.1.1, 2.5.1.10, 2.5.1.29
   Dimethylallyl diphosphate + Isopentenyl diphosphate ⇌ Geranyl diphosphate + diphosphate(3-)  (intracellular)
   Genes: Dole_1663

15. Geranyl-diphosphate:isopentenyl-diphosphate geranyltrans-transferase, EC 2.5.1.1, 2.5.1.10, 2.5.1.29
   Geranyl diphosphate + Isopentenyl diphosphate ⇌ diphosphate(3-) + Farnesyl diphosphate  (intracellular)
   Genes: Dole_1663

16. (2E,6E)-farnesyl-diphosphate:isopentenyl-diphosphate cistransferase (adding 8 isopentenyl units), EC 2.5.1.31
   Farnesyl diphosphate + 8 Isopentenyl diphosphate ⇌ 8 diphosphate(3-) + Undecaprenyl diphosphate  (intracellular)
   Genes: Dole_0478 or MetaCyc_GHF3_2036_MONOMER or MetaCyc_GHF3_3231_MONOMER or MetaCyc_GHF3_3234_MONOMER or MetaCyc_GHF3_485_MONOMER

17. trans,trans-Farnesyl-diphosphate:isopentenyl-diphosphate farnesyltranstransferase, EC 2.5.1.29
   Farnesyl diphosphate + Isopentenyl diphosphate ⇌ diphosphate(3-) + Geranylgeranyl diphosphate  (intracellular)
   Genes: Dole_1663

18. (2E,6E)-farnesyl-diphosphate:isopentenyl-diphosphate farnesyltranstransferase (adding 5 isopentenyl units), EC 2.5.1.90
   Farnesyl diphosphate + 5 Isopentenyl diphosphate ⇌ 5 diphosphate(3-) + all-trans-Octaprenyl diphosphate  (intracellular)
   Genes: Dole_3230

Subsystem: Terpenoid backbone biosynthesis